A KEGG organism pathway
Organism: Brucella canis RM6/66 (Prokaryotes > Bacteria > Alphaproteobacteria > Brucella)
The steps and any description are KEGG's general ones. This genome's genes are matched to them by orthology.

## Reactions
L-Tyrosine <=> 3-(4-Hydroxyphenyl)pyruvate. L-Tyrosine + 2-Oxoglutarate <=> 3-(4-Hydroxyphenyl)pyruvate + L-Glutamate (R00734, EC 2.6.1.1, 2.6.1.9). Catalysed by aspartate aminotransferase: DK60_1519; histidinol-phosphate aminotransferase: hisC (DK60_1964), DK60_710.
2-Hydroxy-5-carboxymethylmuconate semialdehyde <=> 5-Carboxymethyl-2-hydroxymuconate. 2-Hydroxy-5-carboxymethylmuconate semialdehyde + NAD+ + H2O <=> 5-Carboxymethyl-2-hydroxymuconate + NADH + H+ (R04418, EC 1.2.1.60). Catalysed by 5-carboxymethyl-2-hydroxymuconic-semialdehyde dehydrogenase: hpaE (DK60_2846).
5-Carboxymethyl-2-hydroxymuconate <=> 5-Carboxy-2-oxohept-3-enedioate (R04379, EC 5.3.3.10). Catalysed by 5-carboxymethyl-2-hydroxymuconate isomerase: DK60_2847.
3-Fumarylpyruvate => Pyruvate + Fumarate. 3-Fumarylpyruvate + H2O <=> Fumarate + Pyruvate (R01085, EC 3.7.1.20). Catalysed by fumarylpyruvate hydrolase: DK60_171.
2-Hydroxyhepta-2,4-dienedioate => 2,4-Dihydroxyhept-2-enedioate. 2-Hydroxyhepta-2,4-dienedioate + H2O <=> 2,4-Dihydroxyhept-2-enedioate (R06897, EC 4.2.1.-). Catalysed by 2-oxo-hept-3-ene-1,7-dioate hydratase: hpaH (DK60_2842).
2,4-Dihydroxyhept-2-enedioate => Succinate semialdehyde. Succinate semialdehyde + Pyruvate <=> 2,4-Dihydroxyhept-2-enedioate (R01647, EC 4.1.2.52). Catalysed by 4-hydroxy-2-oxoheptanedioate aldolase: hpaI (DK60_2841), DK60_905.
Succinate semialdehyde => Succinate. Succinate semialdehyde + NAD+ + H2O <=> Succinate + NADH + H+ (R00713, EC 1.2.1.16). Catalysed by succinate-semialdehyde dehydrogenase / glutarate-semialdehyde dehydrogenase: DK60_2125, DK60_2757, DK60_1654.
Succinate semialdehyde => Succinate. Succinate semialdehyde + NADP+ + H2O <=> Succinate + NADPH + H+ (R00714, EC 1.2.1.16, 1.2.1.79). Catalysed by succinate-semialdehyde dehydrogenase / glutarate-semialdehyde dehydrogenase: DK60_2125, DK60_2757, DK60_1654.
2-Oxohept-3-enedioate => 2,4-Dihydroxyhept-2-enedioate. 2-Oxohept-3-enedioate + H2O <=> 2,4-Dihydroxyhept-2-enedioate (R04132, EC 4.2.1.-). Catalysed by 2-oxo-hept-3-ene-1,7-dioate hydratase: hpaH.
3,4-Dihydroxyphenylethyleneglycol <=> 3,4-Dihydroxymandelaldehyde. 3,4-Dihydroxyphenylethyleneglycol + NAD+ <=> 3,4-Dihydroxymandelaldehyde + NADH + H+ (R04880, EC 1.1.1.1). Catalysed by alcohol dehydrogenase: DK60_2432, DK60_911; S-(hydroxymethyl)glutathione dehydrogenase / alcohol dehydrogenase: DK60_235; alcohol dehydrogenase, propanol-preferring: DK60_304, DK60_1113.

Name of this pathway: Tyrosine metabolism - Brucella canis RM6/66
KEGG pathway bcar00350
Class: Metabolism > Amino acid metabolism
